KBase model GCF_000011385.1: Fatty acid biosynthesis
Organism: Gloeobacter violaceus PCC 7421
29 reactions and 19 genes.
The model file names no subsystems; reactions are grouped by the subsystem or pathway that their identifiers have in BiGG, VMH, KEGG or MetaCyc, so a group may be only a fragment of its pathway.

1. biotin-carboxyl-carrier-protein:carbon-dioxide ligase (ADP-forming), EC 6.3.4.14
   ATP + H2CO3 + Holo-[carboxylase] <-> ADP + Phosphate + H+ + Carboxybiotin-carboxyl-carrier protein  (cytosol)
   Genes: gvip271 and gvip190
   KEGG R04385

2. Dodecanoyl-[acyl-carrier protein]:malonyl-CoA C-acyltransferase(decarboxylating, oxoacyl- and enoyl-reducing), EC 1.3.1.9, 2.3.1.86
   NADH + 2 H+ + (2E)-Dodecenoyl-[acp] -> NAD + Dodecanoyl-ACP  (cytosol)
   Genes: glr4188
   KEGG R04724

3. dodecanoyl-[acyl-carrier-protein]:malonyl-[acyl-carrier-protein] C-acyltransferase (decarboxylating), EC 2.3.1.179, 2.3.1.180, 2.3.1.41
   Dodecanoyl-ACP + Malonyl-acyl-carrierprotein- -> CO2 + 3-oxotetradecanoyl-acp + ACP  (cytosol)
   Genes: glr3692 and gll1091 and gll2853 and gll2520 and gll4014
   KEGG R04726

4. (3R)-3-Hydroxytetradecanoyl-[acyl-carrier-protein]:NADP+ oxidoreductase, EC 1.1.1.100, 2.3.1.85, 2.3.1.86
   NADP + HMA <-> NADPH + 3-oxotetradecanoyl-acp  (cytosol)
   Genes: glr0293 and glr3506
   KEGG R04566

5. [Acyl-carrier-protein] acetyltransferase
   CoA + H+ + hexadecanoyl-acp <-> Palmitoyl-CoA + ACP  (cytosol)
   Genes: gll2145 and gll1944

6. Malonyl-CoA:[acyl-carrier-protein] S-malonyltransferase, EC 2.3.1.39, 2.3.1.85, 2.3.1.86
   H+ + Malonyl-CoA + ACP <-> CoA + Malonyl-acyl-carrierprotein-  (cytosol)
   Genes: gll2145 and gll1944
   KEGG R01626

7. butyryl-[acyl-carrier protein]:malonyl-[acyl-carrier-protein] C-acyltransferase (decarboxylating), EC 2.3.1.179, 2.3.1.180, 2.3.1.41
   Butyryl-ACP + Malonyl-acyl-carrierprotein- -> CO2 + 3-Oxohexanoyl-[acp] + ACP  (cytosol)
   Genes: glr3692 and gll1091 and gll2853 and gll2520 and gll4014
   KEGG R04952

8. (3R)-3-Hydroxyhexanoyl-[acyl-carrier-protein]:NADP+ oxidoreductase, EC 1.1.1.100, 2.3.1.85, 2.3.1.86
   NADP + D-3-Hydroxyhexanoyl-[acp] <-> NADPH + 3-Oxohexanoyl-[acp]  (cytosol)
   Genes: glr0293 and glr3506
   KEGG R04953

9. acetyl-CoA:[acyl-carrier-protein] S-acetyltransferase, EC 2.3.1.179, 2.3.1.180, 2.3.1.38
   Acetyl-CoA + ACP <-> CoA + Acetyl-ACP  (cytosol)
   Genes: glr3692 and gll1091 and gll2853 and gll2520 and gll4014
   KEGG R01624

10. Acyl-[acyl-carrier-protein]:malonyl-[acyl-carrier-protein] C-acyltransferase (decarboxylating), EC 2.3.1.179, 2.3.1.180, 2.3.1.41
   Malonyl-acyl-carrierprotein- + Acetyl-ACP -> CO2 + Acetoacetyl-ACP + ACP  (cytosol)
   Genes: glr3692 and gll1091 and gll2853 and gll2520 and gll4014
   KEGG R04355

11. (3R)-3-Hydroxybutanoyl-[acyl-carrier protein]:NADP+ oxidoreductase, EC 1.1.1.100, 2.3.1.85, 2.3.1.86
   NADP + (R)-3-Hydroxybutanoyl-[acyl-carrier protein] <-> NADPH + Acetoacetyl-ACP  (cytosol)
   Genes: glr0293 and glr3506
   KEGG R04533

12. fatty-acyl-ACP synthase (n-C14:0ACP), mitochondrial
   H2O + 2 NADP + CO2 + Myristoyl-ACP + ACP -> 2 NADPH + 2 H+ + Dodecanoyl-ACP + Malonyl-acyl-carrierprotein-  (cytosol)

13. hexanoyl-[acyl-carrier protein]:malonyl-[acyl-carrier-protein] C-acyltransferase (decarboxylating), EC 2.3.1.179, 2.3.1.180, 2.3.1.41
   H+ + Hexanoyl-ACP + Malonyl-acyl-carrierprotein- -> CO2 + 3-oxooctanoyl-acp + ACP  (cytosol)
   Genes: glr3692 and gll1091 and gll2853 and gll2520 and gll4014
   KEGG R04957

14. (3R)-3-Hydroxyoctanoyl-[acyl-carrier-protein]:NADP+ oxidoreductase, EC 1.1.1.100, 2.3.1.85, 2.3.1.86
   NADP + (R)-3-Hydroxyoctanoyl-[acyl-carrier protein] <-> NADPH + H+ + 3-oxooctanoyl-acp  (cytosol)
   Genes: glr0293 and glr3506
   KEGG R04536

15. Decanoyl-[acyl-carrier protein]:malonyl-[acyl-carrier-protein] C-acyltransferase (decarboxylating), EC 2.3.1.179, 2.3.1.180, 2.3.1.41
   Decanoyl-ACP + Malonyl-acyl-carrierprotein- -> CO2 + 3-oxododecanoyl-acp + ACP  (cytosol)
   Genes: glr3692 and gll1091 and gll2853 and gll2520 and gll4014
   KEGG R04963

16. (3R)-3-Hydroxydodecanoyl-[acyl-carrier-protein]:NADP+ oxidoreductase, EC 1.1.1.100, 2.3.1.85, 2.3.1.86
   NADP + D-3-Hydroxydodecanoyl-[acp] <-> NADPH + 3-oxododecanoyl-acp  (cytosol)
   Genes: glr0293 and glr3506
   KEGG R04964

17. Tetradecanoyl-[acyl-carrier protein]:malonyl-[acyl-carrier-protein] C-acyltransferase (decarboxylating), EC 2.3.1.179, 2.3.1.180, 2.3.1.41
   Myristoyl-ACP + Malonyl-acyl-carrierprotein- -> CO2 + 3-oxohexadecanoyl-acp + ACP  (cytosol)
   Genes: glr3692 and gll1091 and gll2853 and gll2520 and gll4014
   KEGG R04968

18. (3R)-3-Hydroxypalmitoyl-[acyl-carrier-protein]:NADP+ oxidoreductase, EC 1.1.1.100, 2.3.1.85, 2.3.1.86
   NADP + R-3-hydroxypalmitoyl-acyl-carrierprotein- <-> NADPH + 3-oxohexadecanoyl-acp  (cytosol)
   Genes: glr0293 and glr3506
   KEGG R04543

19. Octanoyl-[acyl-carrier protein]:malonyl-[acyl-carrier-protein] C-acyltransferase (decarboxylating), EC 2.3.1.179, 2.3.1.180, 2.3.1.41
   Octanoyl-ACP + Malonyl-acyl-carrierprotein- -> CO2 + 3-oxodecanoyl-acp + ACP  (cytosol)
   Genes: glr3692 and gll1091 and gll2853 and gll2520 and gll4014
   KEGG R04960

20. (3R)-3-Hydroxydecanoyl-[acyl-carrier-protein]:NADP+ oxidoreductase, EC 1.1.1.100, 2.3.1.85, 2.3.1.86
   NADP + (R)-3-Hydroxydecanoyl-[acyl-carrier protein] <-> NADPH + H+ + 3-oxodecanoyl-acp  (cytosol)
   Genes: glr0293 and glr3506
   KEGG R04534

21. Decanoyl-[acyl-carrier protein]:malonyl-CoA C-acyltransferase(decarboxylating, oxoacyl- and enoyl-reducing), EC 1.3.1.9, 2.3.1.86
   NADH + 2 H+ + (2E)-Decenoyl-[acp] -> NAD + Decanoyl-ACP  (cytosol)
   Genes: glr4188
   KEGG R04961

22. Butyryl-[acyl-carrier protein]:malonyl-CoA C-acyltransferase(decarboxylating, oxoacyl- and enoyl-reducing), EC 1.3.1.9, 2.3.1.86
   NADH + 2 H+ + But-2-enoyl-[acyl-carrier protein] -> NAD + Butyryl-ACP  (cytosol)
   Genes: glr4188
   KEGG R04429

23. rxn07579, EC 1.3.1.-, 1.3.1.9
   NADH + H+ + (2E)-Octadecenoyl-[acp] <-> NAD + Stearoyl-[acyl-carrier protein]  (cytosol)
   Genes: glr4188
   KEGG R07765

24. fatty-acid--CoA ligase (hexadecenoate), peroxisomal
   ATP + CoA + hexadecenoate -> PPi + AMP + Hexadecenoyl-CoA  (cytosol)
   Genes: gll1950 and gll1953 and gll1948 and glr4198 and glr0435 and glr1122 and glr1146

25. Octanoyl-[acyl-carrier protein]:malonyl-CoA C-acyltransferase(decarboxylating, oxoacyl- and enoyl-reducing), EC 1.3.1.9, 2.3.1.86
   NADH + H+ + (2E)-Octenoyl-[acp] -> NAD + Octanoyl-ACP  (cytosol)
   Genes: glr4188
   KEGG R04958

26. Palmitate:CoA ligase (AMP-forming), EC 6.2.1.3
   ATP + CoA + Palmitate -> PPi + AMP + H+ + Palmitoyl-CoA  (cytosol)
   Genes: gll1950 and gll1953 and gll1948 and glr4198 and glr0435 and glr1122 and glr1146
   KEGG R01280

27. Hexadecanoyl-[acyl-carrier protein]:malonyl-CoA C-acyltransferase(decarboxylating, oxoacyl- and enoyl-reducing), EC 1.3.1.9, 2.3.1.86
   NADH + H+ + (2E)-Hexadecenoyl-[acp] -> NAD + hexadecanoyl-acp  (cytosol)
   Genes: glr4188
   KEGG R04969

28. Tetradecanoyl-[acyl-carrier protein]:malonyl-CoA C-acyltransferase(decarboxylating, oxoacyl- and enoyl-reducing), EC 1.3.1.9, 2.3.1.86
   NADH + 2 H+ + (2E)-Tetradecenoyl-[acp] -> NAD + Myristoyl-ACP  (cytosol)
   Genes: glr4188
   KEGG R04966

29. Hexanoyl-[acyl-carrier protein]:malonyl-CoA C-acyltransferase(decarboxylating, oxoacyl- and enoyl-reducing), EC 1.3.1.9, 2.3.1.86
   NADH + H+ + (2E)-Hexenoyl-[acp] -> NAD + Hexanoyl-ACP  (cytosol)
   Genes: glr4188
   KEGG R04955

Genes: glr3692, gll1091, gll2853, gll2520, gll4014, gvip271, gvip190, glr4188, gll2145, gll1944, glr0293, glr3506, gll1950, gll1953, gll1948, glr4198, glr0435, glr1122, glr1146